One subsystem of Nostoc-punctiforme (paromita98/RECONSTRUCTION-OF-GENOME-SCALE-METABOLIC-MODEL), a genome-scale metabolic model of Nostoc punctiforme: 5 reactions.

reaction | equation | compartment | EC | gene rule | PMID
N-Acetyl-D-glucosamine-6-phosphate amidohydrolase | H2O + N-Acetyl-D-glucosamine 6-phosphate -> Acetate + D-Glucosamine phosphate | cytosol | 3.5.1.25, 3.5.1.80 | - | -
N-Acetyl-D-galactosamine 6-phosphate amidohydrolase | H2O + N-Acetyl-D-galactosamine 6-phosphate <-> Acetate + D-Galactosamine 6-phosphate | cytosol | 3.5.1.25, 3.5.1.80 | - | -
D-glucosamine-6-phosphate aminohydrolase (ketol isomerizing) | H2O + D-Glucosamine phosphate -> NH3 + D-fructose-6-phosphate | cytosol | 3.5.99.6, 5.3.1.10 | - | -
D-glucosamine-6-phosphate aminohydrolase (ketol isomerizing) | H2O + D-Glucosamine phosphate -> NH3 + 6-O-phosphonato-beta-D-fructofuranose | cytosol | 3.5.99.6, 5.3.1.10 | - | -
N-Acetyl-D-glucosamine 1-phosphate 1,6-phosphomutase | N-Acetyl-D-glucosamine 6-phosphate <-> N-Acetyl-D-glucosamine1-phosphate | cytosol | 5.4.2.3, 2.7.5.2 | - | -

Subsystem: chitin derivatives degradation